LF_bin_14_pep (JianfengLiu1/Biohydrogen_GEMs_iMeta): Glycine, serine and threonine metabolism
Organism: an organism or community that the file does not name
5 reactions and 5 genes.
The model file names no subsystems; reactions are grouped by the subsystem or pathway that their identifiers have in BiGG, VMH, KEGG or MetaCyc, so a group may be only a fragment of its pathway.

- Glycine + H+ + Succinyl-CoA <=> 5-Amino-4-oxopentanoate + CO2 + CoA in the cytosol. ALAS, no gene assigned.
- Choline + NADP+ => Betaine aldehyde + H+ + NADPH in the cytosol. CHOLD3, no gene assigned.
- Glycine + H+ + Lipoylprotein S2X => S Aminomethyldihydrolipoylprotein CH6NS2X + CO2 in the cytosol. Glycine-cleavage complex (EC 1.4.4.2), encoded by (LF_bin_14_GM000599 and LF_bin_14_GM000600) or (LF_bin_14_GM000599 and LF_bin_14_GM000600 and LF_bin_14_GM000601).
- 2-Oxobutanoate + CoA + NAD+ => CO2 + NADH + Propanoyl-CoA in the cytosol. 2-Oxobutanoate dehydrogenase, cytosolic, encoded by LF_bin_14_GM000393.
- L-Serine <=> D-Serine in the cytosol. Serine racemase (EC 5.1.1.10, 5.1.1.18), encoded by LF_bin_14_GM000171.